One subsystem of iCN718 strain model 470.3358, a genome-scale metabolic model of Acinetobacter baumannii strain 470.3358: 9 reactions and 7 genes.

1. Methylenetetrahydrofolate dehydrogenase (NADP), EC 1.5.1.5
   5,10-Methylenetetrahydrofolate + NADP+ <-> 5,10-Methenyltetrahydrofolate + NADPH  (cytosol)
   Genes: ABAYE0812

2. Methenyltetrahydrofolate cyclohydrolase, EC 1.5.1.15, 3.5.4.9
   H2O + 5,10-Methenyltetrahydrofolate -> 10-Formyltetrahydrofolate + H+  (cytosol)
   Genes: ABAYE0812

3. Methenyltetrahydrofolate cyclohydrolase, EC 1.5.1.15, 3.5.4.9
   H2O + 5,10-Methenyltetrahydrofolate <-> 10-Formyltetrahydrofolate  (cytosol)
   Genes: ABAYE0812

4. Formyltetrahydrofolate deformylase, EC 3.5.1.10
   10-Formyltetrahydrofolate + H2O -> Formate + H+ + 5,6,7,8-Tetrahydrofolate  (cytosol)
   Genes: ABAYE3322

5. Dihydrofolate reductase, EC 1.5.1.3
   7,8-Dihydrofolate + H+ + NADPH <-> NADP+ + 5,6,7,8-Tetrahydrofolate  (cytosol)
   Genes: ABAYE3315 or ABAYE3644

6. 5 10 methylenetetrahydrofolatereductase  NADPH, EC 1.5.1.20
   2 H+ + 5,10-Methylenetetrahydrofolate + NADPH -> 5-Methyltetrahydrofolate + NADP+  (cytosol)
   Genes: ABAYE1141 or ABAYE1792

7. 5,10-methylenetetrahydrofolate reductase (NADH), EC 1.5.1.20
   2 H+ + 5,10-Methylenetetrahydrofolate + NADH <-> 5-Methyltetrahydrofolate + NAD+  (cytosol)
   Genes: ABAYE1141 or ABAYE1792

8. Thymidylate synthase, EC 2.1.1.45
   DUMP C9H11N2O8P + 5,10-Methylenetetrahydrofolate -> 7,8-Dihydrofolate + DTMP C10H13N2O8P  (cytosol)
   Genes: ABAYE3314

9. Dihydrofolate reductase (NAD+), EC 1.5.1.3
   7,8-Dihydrofolate + H+ + NADH -> NAD+ + 5,6,7,8-Tetrahydrofolate  (cytosol)
   Genes: ABAYE3315 or ABAYE3644

Genes: ABAYE3315, ABAYE3644, ABAYE0812, ABAYE1141, ABAYE1792, ABAYE3314, ABAYE3322

Subsystem: One carbon pool by folate